Glycerophospholipid metabolism in Treponema pedis str. T A4
Subsystem of KBase model GCF_000447675.1, a genome-scale metabolic model of Treponema pedis str. T A4. It holds 64 reactions and 8 genes.
The model file names no subsystems; reactions are grouped by the subsystem or pathway that their identifiers have in BiGG, VMH, KEGG or MetaCyc, so a group may be only a fragment of its pathway.

1. Lysophospholipase L1 (2-acylglycerophosphoethanolamine, n-C16:1) (periplasm) (rxn08807_c0), EC 3.1.1.5
   H2O + 1-Acyl-sn-glycero-3-phosphoethanolamine hexadec-9-enoyl ⇌ H+ + Glycerophosphoethanolamine + hexadecenoate  (cytosol)
   Genes: TPE_RS11740 and TPE_RS05350

2. Lysophospholipase L2 (2-acylglycerophosphoethanolamine, n-C12:0) (rxn08838_c0), EC 3.1.1.5
   H2O + 2-Acyl-sn-glycero-3-phosphoethanolamine dodecanoyl ⇌ H+ + Glycerophosphoethanolamine + ddca  (cytosol)
   Genes: TPE_RS11740 and TPE_RS05350

3. Lysophospholipase L1 (2-acylglycerophosphoethanolamine, n-C18:1) (periplasm) (rxn08809_c0), EC 3.1.1.5
   H2O + L-2-Lysophosphatidylethanolamine ⇌ H+ + Glycerophosphoethanolamine + octadecenoate  (cytosol)
   Genes: TPE_RS11740 and TPE_RS05350

4. Lysophospholipase L2 (2-acylglycerophosphoethanolamine, n-C16:0) (rxn08841_c0), EC 3.1.1.5
   H2O + 2-Acyl-sn-glycero-3-phosphoethanolamine (n-C16:0) ⇌ H+ + Palmitate + Glycerophosphoethanolamine  (cytosol)
   Genes: TPE_RS11740 and TPE_RS05350

5. Lysophospholipase L1 (2-acylglycerophosphotidate, n-C16:0) (periplasm) (rxn08799_c0), EC 3.1.1.5
   H2O + 1-hexadecanoyl-sn-glycerol 3-phosphate ⇌ 2 H+ + Glycerol-3-phosphate + Palmitate  (cytosol)
   Genes: TPE_RS11740 and TPE_RS05350

6. Lysophospholipase L2 (2-acylglycerophosphotidate, n-C12:0) (rxn08817_c0), EC 3.1.1.5
   H2O + 2-dodecanoyl-sn-glycerol 3-phosphate ⇌ 2 H+ + Glycerol-3-phosphate + ddca  (cytosol)
   Genes: TPE_RS11740 and TPE_RS05350

7. Lysophospholipase L1 (2-acylglycerophosphotidate, n-C12:0) (periplasm) (rxn08796_c0), EC 3.1.1.5
   H2O + 1-dodecanoyl-sn-glycerol 3-phosphate ⇌ H+ + Glycerol-3-phosphate + ddca  (cytosol)
   Genes: TPE_RS11740 and TPE_RS05350

8. Lysophospholipase L2 (2-acylglycerophosphotidate, n-C18:1) (rxn08823_c0), EC 3.1.1.5
   H2O + 2-octadec-11-enoyl-sn-glycerol 3-phosphate ⇌ 2 H+ + Glycerol-3-phosphate + octadecenoate  (cytosol)
   Genes: TPE_RS11740 and TPE_RS05350

9. Glycerophosphodiester phosphodiesterase (Glycerophosphoglycerol) (rxn08669_c0), EC 3.1.4.46
   H2O + Glycerophosphoglycerol ⇌ H+ + Glycerol-3-phosphate + Glycerol  (cytosol)
   Genes: TPE_RS09370 and TPE_RS02745

10. Lysophospholipase L1 (2-acylglycerophosphotidate, n-C18:1) (periplasm) (rxn08802_c0), EC 3.1.1.5
   H2O + 1-octadec-11-enoyl-sn-glycerol 3-phosphate ⇌ 2 H+ + Glycerol-3-phosphate + octadecenoate  (cytosol)
   Genes: TPE_RS11740 and TPE_RS05350

11. sn-Glycerol-3-phosphate:NADP+ 2-oxidoreductase (rxn00612_c0), EC 1.1.1.94
   NADP + Glycerol-3-phosphate ⇌ NADPH + H+ + Glycerone-phosphate  (cytosol)
   Genes: TPE_RS01540

12. sn-Glycerol-3-phosphate:NAD+ 2-oxidoreductase (rxn00611_c0), EC 1.1.1.8, 1.1.1.94
   NAD + Glycerol-3-phosphate ⇌ NADH + H+ + Glycerone-phosphate  (cytosol)
   Genes: TPE_RS01540

13. Phosphatidylglycerol synthase (n-C16:0) (rxn09111_c0), EC 2.7.8.5
   Glycerol-3-phosphate + CDP-1,2-dihexadecanoylglycerol ⇌ CMP + Phosphatidylglycerophosphate dihexadecanoyl  (cytosol)
   Genes: TPE_RS02655 and pgsA [TPE_RS05035]

14. Phosphatidylglycerol synthase (n-C18:1) (rxn09114_c0), EC 2.7.8.5
   Glycerol-3-phosphate + CDP-1,2-dioctadec-11-enoylglycerol ⇌ CMP + Phosphatidylglycerophosphate dioctadec-11-enoyl  (cytosol)
   Genes: TPE_RS02655 and pgsA [TPE_RS05035]

15. Lysophospholipase L2 (2-acylglycerophosphotidate, n-C18:0) (rxn08822_c0), EC 3.1.1.5
   H2O + 2-octadecanoyl-sn-glycerol 3-phosphate ⇌ 2 H+ + Glycerol-3-phosphate + ocdca  (cytosol)
   Genes: TPE_RS11740 and TPE_RS05350

16. Lysophospholipase L1 (2-acylglycerophosphotidate, n-C18:0) (periplasm) (rxn08801_c0), EC 3.1.1.5
   H2O + 1-octadecanoyl-sn-glycerol 3-phosphate ⇌ H+ + Glycerol-3-phosphate + ocdca  (cytosol)
   Genes: TPE_RS11740 and TPE_RS05350

17. Lysophospholipase L2 (2-acylglycerophosphotidate, n-C16:1) (rxn08821_c0), EC 3.1.1.5
   H2O + 2-hexadec-9-enoyl-sn-glycerol 3-phosphate ⇌ 2 H+ + Glycerol-3-phosphate + hexadecenoate  (cytosol)
   Genes: TPE_RS11740 and TPE_RS05350

18. Phosphatidylglycerol synthase (n-C18:0) (rxn09113_c0), EC 2.7.8.5
   Glycerol-3-phosphate + CDP-1,2-dioctadecanoylglycerol ⇌ CMP + Phosphatidylglycerophosphate dioctadecanoyl  (cytosol)
   Genes: TPE_RS02655 and pgsA [TPE_RS05035]

19. Lysophospholipase L2 (2-acylglycerophosphotidate, n-C16:0) (rxn08820_c0), EC 3.1.1.5
   H2O + 2-hexadecanoyl-sn-glycerol 3-phosphate ⇌ 2 H+ + Glycerol-3-phosphate + Palmitate  (cytosol)
   Genes: TPE_RS11740 and TPE_RS05350

20. Phosphatidylglycerol synthase (n-C14:1) (rxn09110_c0), EC 2.7.8.5
   Glycerol-3-phosphate + CDP-1,2-ditetradec-7-enoylglycerol ⇌ CMP + Phosphatidylglycerophosphate ditetradec-7-enoyl  (cytosol)
   Genes: TPE_RS02655 and pgsA [TPE_RS05035]

21. sn-Glycero-3-phosphoethanolamine glycerophosphohydrolase (rxn01073_c0), EC 3.1.4.2, 3.1.4.46
   H2O + Glycerophosphoethanolamine ⇌ H+ + Glycerol-3-phosphate + Aminoethanol  (cytosol)
   Genes: TPE_RS09370 and TPE_RS02745

22. Lysophospholipase L2 (2-acylglycerophosphotidate, n-C14:0) (rxn08818_c0), EC 3.1.1.5
   H2O + 2-tetradecanoyl-sn-glycerol 3-phosphate ⇌ 2 H+ + Glycerol-3-phosphate + Myristic acid  (cytosol)
   Genes: TPE_RS11740 and TPE_RS05350

23. Phosphatidylglycerol synthase (n-C14:0) (rxn09109_c0), EC 2.7.8.5
   Glycerol-3-phosphate + CDP-1,2-ditetradecanoylglycerol ⇌ CMP + Phosphatidylglycerophosphate ditetradecanoyl  (cytosol)
   Genes: TPE_RS02655 and pgsA [TPE_RS05035]

24. Lysophospholipase L1 (2-acylglycerophosphotidate, n-C16:1) (periplasm) (rxn08800_c0), EC 3.1.1.5
   H2O + 1-hexadec-9-enoyl-sn-glycerol 3-phosphate ⇌ 2 H+ + Glycerol-3-phosphate + hexadecenoate  (cytosol)
   Genes: TPE_RS11740 and TPE_RS05350

25. Lysophospholipase L1 (2-acylglycerophosphotidate, n-C14:0) (periplasm) (rxn08797_c0), EC 3.1.1.5
   H2O + 1-tetradecanoyl-sn-glycerol 3-phosphate ⇌ H+ + Glycerol-3-phosphate + Myristic acid  (cytosol)
   Genes: TPE_RS11740 and TPE_RS05350

26. Phosphatidylglycerol synthase (n-C12:0) (rxn09108_c0), EC 2.7.8.5
   Glycerol-3-phosphate + CDP-1,2-didodecanoylglycerol ⇌ CMP + Phosphatidylglycerophosphate didodecanoyl  (cytosol)
   Genes: TPE_RS02655 and pgsA [TPE_RS05035]

27. Phosphatidylglycerol synthase (n-C16:1) (rxn09112_c0), EC 2.7.8.5
   Glycerol-3-phosphate + CDP-1,2-dihexadec-9-enoylglycerol ⇌ CMP + Phosphatidylglycerophosphate dihexadec-9-enoyl  (cytosol)
   Genes: TPE_RS02655 and pgsA [TPE_RS05035]

28. Lysophospholipase L2 (2-acylglycerophosphoethanolamine, n-C14:0) (rxn08839_c0), EC 3.1.1.5
   H2O + 2-Acyl-sn-glycero-3-phosphoethanolamine tetradecanoyl ⇌ H+ + Glycerophosphoethanolamine + Myristic acid  (cytosol)
   Genes: TPE_RS11740 and TPE_RS05350

29. Lysophospholipase L2 (2-acylglycerophosphoethanolamine, n-C18:1) (rxn08844_c0), EC 3.1.1.5
   H2O + 2-Acyl-sn-glycero-3-phosphoethanolamine octadec-11-enoyl ⇌ H+ + Glycerophosphoethanolamine + octadecenoate  (cytosol)
   Genes: TPE_RS11740 and TPE_RS05350

30. Lysophospholipase L2 (2-acylglycerophosphoethanolamine, n-C18:0) (rxn08843_c0), EC 3.1.1.5
   H2O + 2-Acyl-sn-glycero-3-phosphoethanolamine (n-C18:0) ⇌ H+ + Glycerophosphoethanolamine + ocdca  (cytosol)
   Genes: TPE_RS11740 and TPE_RS05350

31. Lysophospholipase L1 (2-acylglycerophosphoethanolamine, n-C14:0) (periplasm) (rxn08804_c0), EC 3.1.1.5
   H2O + 1-Acyl-sn-glycero-3-phosphoethanolamine tetradecanoyl ⇌ H+ + Glycerophosphoethanolamine + Myristic acid  (cytosol)
   Genes: TPE_RS11740 and TPE_RS05350

32. Lysophospholipase L1 (2-acylglycerophosphoethanolamine, n-C12:0) (periplasm) (rxn08803_c0), EC 3.1.1.5
   H2O + 1-Acyl-sn-glycero-3-phosphoethanolamine dodecanoyl ⇌ H+ + Glycerophosphoethanolamine + ddca  (cytosol)
   Genes: TPE_RS11740 and TPE_RS05350

33. Lysophospholipase L1 (2-acylglycerophosphoethanolamine, n-C16:0) (periplasm) (rxn08806_c0), EC 3.1.1.5
   H2O + 1-Acyl-sn-glycero-3-phosphoethanolamine hexadecanoyl ⇌ H+ + Palmitate + Glycerophosphoethanolamine  (cytosol)
   Genes: TPE_RS11740 and TPE_RS05350

34. Lysophospholipase L1 (2-acylglycerophosphoglycerol, n-C16:0) (periplasm) (rxn08813_c0), EC 3.1.1.5
   H2O + 1-Acyl-sn-glycero-3-phosphoglycerol hexadecanoyl ⇌ H+ + Palmitate + Glycerophosphoglycerol  (cytosol)
   Genes: TPE_RS11740 and TPE_RS05350

35. Lysophospholipase L2 (2-acylglycerophosphoglycerol, n-C16:0) (rxn08848_c0), EC 3.1.1.5
   H2O + 2-Acyl-sn-glycero-3-phosphoglycerol hexadecanoyl ⇌ H+ + Palmitate + Glycerophosphoglycerol  (cytosol)
   Genes: TPE_RS11740 and TPE_RS05350

36. Lysophospholipase L1 (2-acylglycerophosphoglycerol, n-C16:1) (periplasm) (rxn08814_c0), EC 3.1.1.5
   H2O + 1-Acyl-sn-glycero-3-phosphoglycerol hexadec-9-enoyl ⇌ H+ + Glycerophosphoglycerol + hexadecenoate  (cytosol)
   Genes: TPE_RS11740 and TPE_RS05350

37. Lysophospholipase L2 (2-acylglycerophosphoglycerol, n-C12:0) (rxn08845_c0), EC 3.1.1.5
   H2O + 2-Acyl-sn-glycero-3-phosphoglycerol dodecanoyl ⇌ H+ + ddca + Glycerophosphoglycerol  (cytosol)
   Genes: TPE_RS11740 and TPE_RS05350

38. Lysophospholipase L1 (2-acylglycerophosphoglycerol, n-C12:0) (periplasm) (rxn08810_c0), EC 3.1.1.5
   H2O + 1-Acyl-sn-glycero-3-phosphoglycerol dodecanoyl ⇌ H+ + ddca + Glycerophosphoglycerol  (cytosol)
   Genes: TPE_RS11740 and TPE_RS05350

39. Lysophospholipase L1 (2-acylglycerophosphoglycerol, n-C18:0) (periplasm) (rxn08815_c0), EC 3.1.1.5
   H2O + 1-Acyl-sn-glycero-3-phosphoglycerol octadecanoyl ⇌ H+ + ocdca + Glycerophosphoglycerol  (cytosol)
   Genes: TPE_RS11740 and TPE_RS05350

40. Lysophospholipase L2 (2-acylglycerophosphoglycerol, n-C18:0) (rxn08850_c0), EC 3.1.1.5
   H2O + 2-Acyl-sn-glycero-3-phosphoglycerol octadecanoyl ⇌ H+ + ocdca + Glycerophosphoglycerol  (cytosol)
   Genes: TPE_RS11740 and TPE_RS05350

41. Phospholipase A2 (phosphatidylglycerol, n-C18:0) (periplasm) (rxn09163_c0), EC 3.1.1.4
   H+ + ocdca + 1-Acyl-sn-glycero-3-phosphoglycerol octadecanoyl → H2O + Phosphatidylglycerol dioctadecanoyl  (cytosol)

42. Phospholipase A1 (phosphatidylethanolamine, n-C18:0) (periplasm) (rxn09135_c0), EC 3.1.1.32
   H+ + ocdca + 2-Acyl-sn-glycero-3-phosphoethanolamine (n-C18:0) → H2O + phosphatidylethanolamine dioctadecanoyl  (cytosol)

43. Lysophospholipase L1 (2-acylglycerophosphoglycerol, n-C14:1) (periplasm) (rxn08812_c0), EC 3.1.1.5
   H2O + 1-Acyl-sn-glycero-3-phosphoglycerol tetradec-7-enoyl ⇌ H+ + Glycerophosphoglycerol + tetradecenoate  (cytosol)
   Genes: TPE_RS11740 and TPE_RS05350

44. Lysophospholipase L2 (2-acylglycerophosphoglycerol, n-C14:0) (rxn08846_c0), EC 3.1.1.5
   H2O + 2-Acyl-sn-glycero-3-phosphoglycerol tetradecanoyl ⇌ H+ + Glycerophosphoglycerol + Myristic acid  (cytosol)
   Genes: TPE_RS11740 and TPE_RS05350

45. Lysophospholipase L2 (2-acylglycerophosphoglycerol, n-C18:1) (rxn08851_c0), EC 3.1.1.5
   H2O + 2-Acyl-sn-glycero-3-phosphoglycerol octadec-11-enoyl ⇌ H+ + Glycerophosphoglycerol + octadecenoate  (cytosol)
   Genes: TPE_RS11740 and TPE_RS05350

46. Lysophospholipase L1 (2-acylglycerophosphoglycerol, n-C14:0) (periplasm) (rxn08811_c0), EC 3.1.1.5
   H2O + 1-Acyl-sn-glycero-3-phosphoglycerol tetradecanoyl ⇌ H+ + Glycerophosphoglycerol + Myristic acid  (cytosol)
   Genes: TPE_RS11740 and TPE_RS05350

47. Lysophospholipase L1 (2-acylglycerophosphoglycerol, n-C18:1) (periplasm) (rxn08816_c0), EC 3.1.1.5
   H2O + 1-Acyl-sn-glycero-3-phosphoglycerol octadec-11-enoyl ⇌ H+ + Glycerophosphoglycerol + octadecenoate  (cytosol)
   Genes: TPE_RS11740 and TPE_RS05350

48. Lysophospholipase L2 (2-acylglycerophosphoglycerol, n-C16:1) (rxn08849_c0), EC 3.1.1.5
   H2O + 2-Acyl-sn-glycero-3-phosphoglycerol hexadec-9-enoyl ⇌ H+ + Glycerophosphoglycerol + hexadecenoate  (cytosol)
   Genes: TPE_RS11740 and TPE_RS05350

49. Lysophospholipase L2 (2-acylglycerophosphoethanolamine, n-C16:1) (rxn08842_c0), EC 3.1.1.5
   H2O + 2-Acyl-sn-glycero-3-phosphoethanolamine hexadec-9-enoyl ⇌ H+ + Glycerophosphoethanolamine + hexadecenoate  (cytosol)
   Genes: TPE_RS11740 and TPE_RS05350

50. Lysophospholipase L1 (2-acylglycerophosphoethanolamine, n-C14:1) (periplasm) (rxn08805_c0), EC 3.1.1.5
   H2O + 1-Acyl-sn-glycero-3-phosphoethanolamine tetradec-7-enoyl ⇌ H+ + Glycerophosphoethanolamine + tetradecenoate  (cytosol)
   Genes: TPE_RS11740 and TPE_RS05350

51. CDP-diacylglycerol synthetase (n-C14:1) (rxn08308_c0), EC 2.7.7.41
   CTP + 1,2-ditetradec-7-enoyl-sn-glycerol 3-phosphate ⇌ PPi + H+ + CDP-1,2-ditetradec-7-enoylglycerol  (cytosol)
   Genes: TPE_RS10100

52. sn-Glycero-3-phosphocholine glycerophosphohydrolase (rxn00758_c0), EC 3.1.4.2, 3.1.4.46
   H2O + Glycerophosphocholine → H+ + Glycerol-3-phosphate + Choline  (cytosol)
   Genes: TPE_RS09370 and TPE_RS02745

53. CDP-diacylglycerol synthetase (n-C18:0) (rxn08311_c0), EC 2.7.7.41
   CTP + 1,2-dioctadecanoyl-sn-glycerol 3-phosphate ⇌ PPi + H+ + CDP-1,2-dioctadecanoylglycerol  (cytosol)
   Genes: TPE_RS10100

54. Lysophospholipase L1 (2-acylglycerophosphotidate, n-C14:1) (periplasm) (rxn08798_c0), EC 3.1.1.5
   H2O + 1-tetradec-7-enoyl-sn-glycerol 3-phosphate → 2 H+ + Glycerol-3-phosphate + tetradecenoate  (cytosol)
   Genes: TPE_RS11740 and TPE_RS05350

55. CDP-diacylglycerol synthetase (n-C12:0) (rxn08306_c0), EC 2.7.7.41
   CTP + 1,2-didodecanoyl-sn-glycerol 3-phosphate ⇌ PPi + H+ + CDP-1,2-didodecanoylglycerol  (cytosol)
   Genes: TPE_RS10100

56. CDP-diacylglycerol synthetase (n-C16:1) (rxn08310_c0), EC 2.7.7.41
   CTP + 1,2-dihexadec-9-enoyl-sn-glycerol 3-phosphate ⇌ PPi + H+ + CDP-1,2-dihexadec-9-enoylglycerol  (cytosol)
   Genes: TPE_RS10100

57. Lysophospholipase L2 (2-acylglycerophosphoglycerol, n-C14:1) (rxn08847_c0), EC 3.1.1.5
   H2O + 2-Acyl-sn-glycero-3-phosphoglycerol tetradec-7-enoyl → H+ + Glycerophosphoglycerol + tetradecenoate  (cytosol)
   Genes: TPE_RS11740 and TPE_RS05350

58. Lysophospholipase L2 (2-acylglycerophosphoethanolamine, n-C14:1) (rxn08840_c0), EC 3.1.1.5
   H2O + 2-Acyl-sn-glycero-3-phosphoethanolamine tetradec-7-enoyl → H+ + Glycerophosphoethanolamine + tetradecenoate  (cytosol)
   Genes: TPE_RS11740 and TPE_RS05350

59. CDP-diacylglycerol synthetase (n-C18:1) (rxn08312_c0), EC 2.7.7.41
   CTP + 1,2-dioctadec-11-enoyl-sn-glycerol 3-phosphate ⇌ PPi + H+ + CDP-1,2-dioctadec-11-enoylglycerol  (cytosol)
   Genes: TPE_RS10100

60. CDP-diacylglycerol synthetase (n-C16:0) (rxn08309_c0), EC 2.7.7.41
   CTP + 1,2-dihexadecanoyl-sn-glycerol 3-phosphate ⇌ PPi + H+ + CDP-1,2-dihexadecanoylglycerol  (cytosol)
   Genes: TPE_RS10100

61. Lysophospholipase L1 (2-acylglycerophosphoethanolamine, n-C18:0) (periplasm) (rxn08808_c0), EC 3.1.1.5
   H2O + H+ + L-2-Lysophosphatidylethanolamine → Glycerophosphoethanolamine + ocdca  (cytosol)
   Genes: TPE_RS11740 and TPE_RS05350

62. Lysophospholipase L2 (2-acylglycerophosphotidate, n-C14:1) (rxn08819_c0), EC 3.1.1.5
   H2O + 2-tetradec-7-enoyl-sn-glycerol 3-phosphate → 2 H+ + Glycerol-3-phosphate + tetradecenoate  (cytosol)
   Genes: TPE_RS11740 and TPE_RS05350

63. CDP-diacylglycerol synthetase (n-C14:0) (rxn08307_c0), EC 2.7.7.41
   CTP + 1,2-ditetradecanoyl-sn-glycerol 3-phosphate ⇌ PPi + H+ + CDP-1,2-ditetradecanoylglycerol  (cytosol)
   Genes: TPE_RS10100

64. ethanolamine ammonia-lyase (acetaldehyde-forming) (rxn00539_c0), EC 4.3.1.7
   NH3 + Acetaldehyde → Aminoethanol  (cytosol)

Genes: TPE_RS11740, TPE_RS05350, TPE_RS10100, TPE_RS09370, TPE_RS02745, TPE_RS01540, TPE_RS02655, pgsA